Cardiolipin Biosynthesis CL(16:0/22:6(4Z,7Z,10Z,13Z,16Z,19Z)/22:6(4Z,7Z,10Z,13Z,16Z,19Z)/18:1(11Z)) (SMP0068932, PW069945)

Organism: Mus musculus
Category: Metabolic

Summary
Cardiolipin (CL) is an important component of the inner mitochondrial membrane where it constitutes about 20% of the total lipid composition. It is essential for the optimal function of numerous enzymes that are involved in mitochondrial energy metabolism (Wikipedia). Cardiolipin biosynthesis occurs mainly in the mitochondria, but there also exists an alternative synthesis route for CDP-diacylglycerol that takes place in the endoplasmic reticulum. This second route may supplement this pathway. All membrane-localized enzymes are coloured dark green in the image. First, dihydroxyacetone phosphate (or glycerone phosphate) from glycolysis is used by the cytosolic enzyme glycerol-3-phosphate dehydrogenase [NAD(+)] to synthesize sn-glycerol 3-phosphate. Second, the mitochondrial outer membrane enzyme glycerol-3-phosphate acyltransferase esterifies an acyl-group to the sn-1 position of sn-glycerol 3-phosphate to form 1-acyl-sn-glycerol 3-phosphate (lysophosphatidic acid or LPA). Third, the enzyme 1-acyl-sn-glycerol-3-phosphate acyltransferase converts LPA into phosphatidic acid (PA or 1,2-diacyl-sn-glycerol 3-phosphate) by esterifying an acyl-group to the sn-2 position of the glycerol backbone. PA is then transferred to the inner mitochondrial membrane to continue cardiolipin synthesis. Fourth, magnesium-dependent phosphatidate cytidylyltransferase catalyzes the conversion of PA into CDP-diacylglycerol. Fifth, CDP-diacylglycerol--glycerol-3-phosphate 3-phosphatidyltransferase synthesizes phosphatidylglycerophosphate (PGP). Sixth, phosphatidylglycerophosphatase and protein-tyrosine phosphatase dephosphorylates PGP to form phosphatidylglycerol (PG). Last, cardiolipin synthase catalyzes the synthesis of cardiolipin by transferring a phosphatidyl group from a second CDP-diacylglycerol to PG. It requires a divalent metal cation cofactor.

Steps
1. NADH + Dihydroxyacetone phosphate + Hydrogen Ion => NAD + Glycerol 3-phosphate; catalyst: Glycerol-3-phosphate dehydrogenase [NAD(+)], cytoplasmic (Gpd1)
2. Palmityl-CoA + Glycerol 3-phosphate => Coenzyme A + LPA(16:0/0:0); catalyst: Glycerol-3-phosphate acyltransferase 1, mitochondrial (Gpam)
3. Docosahexaenoyl-CoA + LPA(16:0/0:0) => Coenzyme A + PA(16:0/22:6(4Z,7Z,10Z,13Z,16Z,19Z)); catalyst: 1-acyl-sn-glycerol-3-phosphate acyltransferase epsilon (Agpat5)
4. Transport: PA(16:0/22:6(4Z,7Z,10Z,13Z,16Z,19Z)) [Mitochondrial Outer Membrane] => PA(16:0/22:6(4Z,7Z,10Z,13Z,16Z,19Z)) [Mitochondrial Inner Membrane]
5. Cytidine triphosphate + PA(16:0/22:6(4Z,7Z,10Z,13Z,16Z,19Z)) => CDP-DG(16:0/22:6(4Z,7Z,10Z,13Z,16Z,19Z)) + Pyrophosphate; catalyst: Phosphatidate cytidylyltransferase 2 (Cds2); EC 2.7.7.41
6. CDP-DG(16:0/22:6(4Z,7Z,10Z,13Z,16Z,19Z)) + Glycerol 3-phosphate => Cytidine monophosphate + PGP(16:0/22:6(4Z,7Z,10Z,13Z,16Z,19Z)); catalyst: CDP-diacylglycerol--glycerol-3-phosphate 3-phosphatidyltransferase, mitochondrial (Pgs1); EC 2.7.8.5
7. Water + PGP(16:0/22:6(4Z,7Z,10Z,13Z,16Z,19Z)) => PG(16:0/22:6(4Z,7Z,10Z,13Z,16Z,19Z)) + Phosphate; catalyst: Phosphatidylglycerophosphatase and protein-tyrosine phosphatase 1 (Ptpmt1)
8. CDP-DG(22:6(4Z,7Z,10Z,13Z,16Z,19Z)/18:1(11Z)) + PG(16:0/22:6(4Z,7Z,10Z,13Z,16Z,19Z)) => Cytidine monophosphate + CL(16:0/22:6(4Z,7Z,10Z,13Z,16Z,19Z)/22:6(4Z,7Z,10Z,13Z,16Z,19Z)/18:1(11Z)); catalyst: Cardiolipin synthase (CMP-forming) (Crls1)

Linked pathways
Glycolysis via Dihydroxyacetone phosphate

Proteins
Glycerol-3-phosphate acyltransferase 1, mitochondrial (Gpam, Q61586); Phosphatidylglycerophosphatase and protein-tyrosine phosphatase 1 (Ptpmt1, Q66GT5); CDP-diacylglycerol--glycerol-3-phosphate 3-phosphatidyltransferase, mitochondrial (Pgs1, Q8BHF7); Phosphatidate cytidylyltransferase 2 (Cds2, Q99L43); 1-acyl-sn-glycerol-3-phosphate acyltransferase epsilon (Agpat5, Q9D1E8); Cardiolipin synthase (CMP-forming) (Crls1, Q80ZM8); Glycerol-3-phosphate dehydrogenase [NAD(+)], cytoplasmic (Gpd1, P13707)

Metabolites
CDP-DG(16:0/22:6(4Z,7Z,10Z,13Z,16Z,19Z)); CDP-DG(22:6(4Z,7Z,10Z,13Z,16Z,19Z)/18:1(11Z)); CL(16:0/22:6(4Z,7Z,10Z,13Z,16Z,19Z)/22:6(4Z,7Z,10Z,13Z,16Z,19Z)/18:1(11Z)); Coenzyme A; Cytidine monophosphate; Cytidine triphosphate; Dihydroxyacetone phosphate; Docosahexaenoyl-CoA; Glycerol 3-phosphate; Hydrogen Ion; LPA(16:0/0:0); NAD; NADH; PA(16:0/22:6(4Z,7Z,10Z,13Z,16Z,19Z)); PG(16:0/22:6(4Z,7Z,10Z,13Z,16Z,19Z)); PGP(16:0/22:6(4Z,7Z,10Z,13Z,16Z,19Z)); Palmityl-CoA; Phosphate; Pyrophosphate; Water